Aromatic Compound degradation in an organism or community that the file does not name
Subsystem of SRR9220656.asm1 (Gibbons-Lab/2021_microbiome_course_data), a genome-scale metabolic model of an organism or community that the file does not name. It holds 8 reactions and 7 genes.
The model file names no subsystems; reactions are grouped by the subsystem or pathway that their identifiers have in BiGG, VMH, KEGG or MetaCyc, so a group may be only a fragment of its pathway.

1. Benzyl alcohol dehydrogenase (BZALDH), EC 1.1.1.1, 1.1.1.21, 1.1.1.90
   Benzyl alcohol + NAD+ <=> Benzaldehyde + H+ + NADH  (cytosol)
   Genes: k141_19_32

2. Benzaldehyde dehydrogenase (BZDH), EC 1.2.1.28, 1.2.1.29
   Benzaldehyde + H2O + NAD+ <=> Benzoate + 2 H+ + NADH  (cytosol)
   Genes: k141_125_337

3. Benzylsuccinate synthase (BZSS), EC 4.1.99.11
   Fumarate + Toluene <=> Benzylsuccinate  (cytosol)
   Genes: k141_194_23 and k141_73_121

4. Benzylsuccinate CoA-transferase (BZSCT), EC 2.8.3.15
   Benzylsuccinate + Succinyl-CoA <=> Benzylsuccinyl-CoA + Succinate  (cytosol)
   Genes: k141_120_118

5. Benzylsuccinyl-CoA dehydrogenase (BZSCD)
   Benzylsuccinyl-CoA + FAD <=> FADH2 + E-Phenylitaconyl-CoA  (cytosol)

6. Phenylitaconyl-CoA hydratase (PICH), EC 4.2.1.-
   H2O + E-Phenylitaconyl-CoA <=> (Hydroxymethylphenyl)succinyl-CoA  (cytosol)
   Genes: k141_196_64

7. 2-[hydroxy(phenyl)methyl]-succinyl-CoA dehydrogenase (HMPSCD)
   (Hydroxymethylphenyl)succinyl-CoA + NAD+ <=> H+ + NADH + O-Succinylbenzoyl-CoA  (cytosol)
   Genes: k141_34_58

8. 4-hydroxybenzaldehyde dehydrogenase (VNDH_2), EC 1.2.1.28, 1.2.1.64
   4-Hydroxybenzaldehyde + H2O + NAD+ <=> 4-Hydroxybenzoate + 2 H+ + NADH  (cytosol)
   Genes: k141_125_337